One subsystem of KBase model GCF_000011645.1, a genome-scale metabolic model of Bacillus licheniformis DSM 13 = ATCC 14580: 15 reactions and 11 genes.
The model file names no subsystems; reactions are grouped by the subsystem or pathway that their identifiers have in BiGG, VMH, KEGG or MetaCyc, so a group may be only a fragment of its pathway.

- NADH + H+ + Dihydrobiopterin ⇌ NAD + Tetrahydrobiopterin in the cytosol. 5,6,7,8-tetrahydrobiopterin:NAD+ oxidoreductase (EC 1.5.1.34, 1.6.99.7), encoded by TRNA_RS25555.
- NADPH + H+ + Dihydrobiopterin ⇌ NADP + Tetrahydrobiopterin in the cytosol. 5,6,7,8-tetrahydrobiopterin:NADP+ oxidoreductase (EC 1.5.1.34), encoded by TRNA_RS25555.
- L-Glutamine + Chorismate ⇌ L-Glutamate + ADC in the cytosol. chorismate:L-glutamine aminotransferase (EC 2.6.1.85), encoded by TRNA_RS21975 or TRNA_RS21975 or TRNA_RS21970.
- ATP + L-Glutamate + Dihydropteroate → ADP + Phosphate + H+ + Dihydrofolate in the cytosol. 7,8-dihydropteroate:L-glutamate ligase (ADP-forming) (EC 6.3.2.12, 6.3.2.17), encoded by TRNA_RS36030.
- ATP + L-Glutamate + Tetrahydrofolate → ADP + Phosphate + H+ + THF-L-glutamate in the cytosol. Tetrahydrofolate:L-glutamate gamma-ligase (ADP-forming) (EC 6.3.2.17), encoded by TRNA_RS36030.
- ADC → Pyruvate + H+ + ABEE in the cytosol. 4-amino-4-deoxychorismate pyruvate-lyase (EC 4.1.3.38), encoded by TRNA_RS21980.
- ABEE + 2-Amino-4-hydroxy-6-hydroxymethyl-7-8-dihydropteridinediphosphate → PPi + H+ + Dihydropteroate in the cytosol. 2-amino-4-hydroxy-6-hydroxymethyl-7,8-dihydropteridine-diphosphate:4-aminobenzoate 2-amino-4-hydroxydihydropteridine-6-methenyltransferase (EC 2.5.1.15), encoded by TRNA_RS21985.
- ABEE + 6-hydroxymethyl dihydropterin ⇌ H2O + Dihydropteroate in the cytosol. 2-amino-4-hydroxy-6-hydroxymethyl-7,8-dihydropteridine:4-aminobenzoate 2-amino-4-hydroxydihydropteridine-6-methenyltransferase (EC 2.5.1.15), encoded by TRNA_RS21985.
- H2O + GTP → Formamidopyrimidine nucleoside triphosphate in the cytosol. GTP 8,9-hydrolase (EC 3.5.4.16), encoded by TRNA_RS33485 or TRNA_RS25300.
- H2O + Formamidopyrimidine nucleoside triphosphate ⇌ Formate + H+ + 2,5-Diaminopyrimidine nucleoside triphosphate in the cytosol. formamidopyrimidine nucleoside triphosphate amidohydrolase (EC 3.5.4.16), encoded by TRNA_RS33485 or TRNA_RS25300.
- 2,5-Diaminopyrimidine nucleoside triphosphate ⇌ 2,5-Diamino-6-(5'-triphosphoryl-3',4'-trihydroxy-2'-oxopentyl)- amino-4-oxopyrimidine in the cytosol. 2,5-Diaminopyrimidine nucleoside triphosphate mutase (EC 3.5.4.16), encoded by TRNA_RS33485 or TRNA_RS25300.
- 2,5-Diamino-6-(5'-triphosphoryl-3',4'-trihydroxy-2'-oxopentyl)- amino-4-oxopyrimidine → H2O + 7,8-Dihydroneopterin 3'-triphosphate in the cytosol. 2-Amino-4-hydroxy-6-(erythro-1,2,3-trihydroxypropyl) dihydropteridine triphosphate hydrolase (EC 3.5.4.16), encoded by TRNA_RS33485 or TRNA_RS25300.
- 3 H2O + 7,8-Dihydroneopterin 3'-triphosphate → 3 Phosphate + 3 H+ + Dihydroneopterin in the cytosol. 2-Amino-4-hydroxy-6-(erythro-1,2,3-trihydroxypropyl) dihydropteridine triphosphate phosphohydrolase (alkaline optimum) (EC 3.1.3.1), encoded by TRNA_RS34205.
- Dihydroneopterin ⇌ Glycolaldehyde + 6-hydroxymethyl dihydropterin in the cytosol. 2-amino-4-hydroxy-6-(D-erythro-1,2,3-trihydroxypropyl)-7,8-dihydropteridine glycolaldehyde-lyase (EC 4.1.2.25), encoded by TRNA_RS21990.
- ATP + 6-hydroxymethyl dihydropterin ⇌ AMP + H+ + 2-Amino-4-hydroxy-6-hydroxymethyl-7-8-dihydropteridinediphosphate in the cytosol. ATP:2-amino-4-hydroxy-6-hydroxymethyl-7,8-dihydropteridine 6'-pyrophosphotransferase (EC 2.7.6.3), encoded by TRNA_RS21995.

Subsystem: Folate biosynthesis